One subsystem of AGORA2 Acinetobacter baumannii OIFC087, a genome-scale metabolic model of Acinetobacter baumannii OIFC087, version 2.01: 19 reactions and 19 genes.

1. L-aspartate oxidase, EC 1.4.3.16
   L-aspartate + H2O + O2 => Hydrogen peroxide + Ammonium + Oxaloacetate  (cytosol)
   Genes: ACIN5087_RS13450

2. L-aspartate oxidase, EC 1.4.3.16
   L-aspartate + Fumarate => H+ + Iminoaspartate + Succinate  (cytosol)

3. quinolinate synthase, EC 4.1.99.-
   Dihydroxyacetone phosphate + Iminoaspartate => 2 H2O + phosphate + quinolinate(2-)  (cytosol)
   Genes: 903929.3.1093.peg

4. Nicotinate-Nucleotide Diphosphorylase (Carboxylating), EC 2.4.2.19
   2 H+ + 5-Phospho-alpha-D-ribose 1-diphosphate + quinolinate(2-) => CO2 + Nicotinate D-ribonucleotide + Diphosphate  (cytosol)
   Genes: 903929.3.1595.peg

5. Nicotinate-Nucleotide Adenylyltransferase, EC 2.7.7.1, 2.7.7.18
   ATP + H+ + Nicotinate D-ribonucleotide => Deamino-NAD+ + Diphosphate  (cytosol)
   Genes: 903929.3.1698_6.peg

6. NAD synthase (nh3), EC 6.3.1.5, 6.3.5.1
   ATP + Deamino-NAD+ + Ammonium => AMP + H+ + NAD+ + Diphosphate  (cytosol)
   Genes: 903929.3.887.peg

7. NAD Synthase (Glutamine-Hydrolysing), EC 6.3.5.1
   ATP + Deamino-NAD+ + L-glutamine + H2O => AMP + L-glutamate + H+ + NAD+ + Diphosphate  (cytosol)
   Genes: ACIN5087_RS09360

8. Nicotinate-nucleotide dimethylbenzimidazole phosphoribosyltransferase, EC 2.4.2.21
   5,6-Dimethylbenzimidazole + Nicotinate D-ribonucleotide => N1-(5-Phospho-alpha-D-ribosyl)-5,6-dimethylbenzimidazole + H+ + Nicotinate  (cytosol)
   Genes: ACIN5087_RS06195

9. NAPRTase, EC 2.4.2.11
   H+ + Nicotinate + 5-Phospho-alpha-D-ribose 1-diphosphate => Nicotinate D-ribonucleotide + Diphosphate  (cytosol)
   Genes: ACIN5087_RS21635

10. Nicotinate D-Ribonucleotide Phosphohydrolase, EC 3.1.3.-, 3.1.3.5
   H2O + Nicotinate D-ribonucleotide => Nicotinate D-ribonucleoside + phosphate  (cytosol)
   Genes: ACIN5087_RS05685

11. nucleotide phosphatase, EC 2.4.2.1
   H+ + Nicotinate + alpha-D-Ribose 1-phosphate <=> Nicotinate D-ribonucleoside + phosphate  (cytosol)
   Genes: ACIN5087_RS21790

12. L-aspartate oxidase, EC 1.4.3.16
   L-aspartate + O2 => Hydrogen peroxide + H+ + Iminoaspartate  (cytosol)
   Genes: 903929.3.1718.peg

13. NAD Kinase, EC 2.7.1.23
   ATP + NAD+ => ADP + H+ + NADP+  (cytosol)
   Genes: ACIN5087_RS21285

14. NAD kinase (dTTP), EC 2.7.1.23
   dTTP + NAD+ => dTDP + H+ + NADP+  (cytosol)
   Genes: ACIN5087_RS21285

15. Purine-Nucleoside Phosphorylase, EC 2.4.2.-, 2.4.2.1
   phosphate + N-Ribosylnicotinamide <=> H+ + Nicotinamide + alpha-D-Ribose 1-phosphate  (cytosol)
   Genes: ACIN5087_RS21790

16. Nicotinamide Ribotide (NMN) Synthetase, EC 2.4.2.12
   H+ + Nicotinamide + 5-Phospho-alpha-D-ribose 1-diphosphate => NMN + Diphosphate  (cytosol)
   Genes: ACIN5087_RS07425

17. nicotinamide-nucleotide adenylyltransferase, EC 2.7.7.1, 2.7.7.18
   ATP + H+ + NMN => NAD+ + Diphosphate  (cytosol)
   Genes: ACIN5087_RS13355

18. nicotinamidase, EC 3.5.1.19
   H2O + Nicotinamide => Nicotinate + Ammonium  (cytosol)
   Genes: ACIN5087_RS21805

19. NAD(P) transhydrogenase (B-specific), EC 1.6.1.1
   NAD+ + NADPH <=> NADH + NADP+  (cytosol)
   Genes: ACIN5087_RS21045 or (ACIN5087_RS11965 or ACIN5087_RS11970) or ACIN5087_RS11975

Subsystem: NAD metabolism